blankName (kaist-sbml/BtaSBML2964): Bile acid recycling
Organism: Homo sapiens
33 reactions and 16 genes.

reaction | equation | compartment | EC | gene rule | PMID
MAR01847 | H2O + sulfoglycolithocholate -> glycolithocholate + H+ + sulfate | cytosol | 3.1.6.2 | STS | 1606923, 10049998
MAR01848: Cholate:CoA ligase (AMP-forming) | AMP + choloyl-CoA + PPi <-> ATP + cholate + CoA | endoplasmic reticulum | 6.2.1.7 | SLC27A5 or SLC27A2 | 10749848, 10884298, 438652
MAR01875 | cholate [extracellular] + GSH [cytosol] + HCO3- [cytosol] <-> cholate [cytosol] + GSH [extracellular] + HCO3- [extracellular] | several | - | SLC7A9 or SLCO1A2 or SLCO1B3 | 11076394, 11076396, 14579113
MAR01880 | cholate [extracellular] + glutathionyl-leukotriene C4 [cytosol] + HCO3- [cytosol] <-> cholate [cytosol] + glutathionyl-leukotriene C4 [extracellular] + HCO3- [extracellular] | several | - | SLC7A9 or SLCO1A2 or SLCO1B3 | 11076394, 11076396, 14579113
MAR01881 | cholate [extracellular] + HCO3- [cytosol] + S-glutathionyl-2-4-dinitrobenzene [cytosol] <-> cholate [cytosol] + HCO3- [extracellular] + S-glutathionyl-2-4-dinitrobenzene [extracellular] | several | - | SLC7A9 or SLCO1A2 or SLCO1B3 | 11076394, 11076396, 14579113
MAR01882 | cholate [extracellular] + HCO3- [cytosol] + S-glutathionyl-ethacrynic acid [cytosol] <-> cholate [cytosol] + HCO3- [extracellular] + S-glutathionyl-ethacrynic acid [extracellular] | several | - | SLC7A9 or SLCO1A2 or SLCO1B3 | 11076394, 11076396, 14579113
MAR01876 | glycocholate [extracellular] + GSH [cytosol] + HCO3- [cytosol] <-> glycocholate [cytosol] + GSH [extracellular] + HCO3- [extracellular] | several | - | SLC7A9 or SLCO1A2 or SLCO1B3 | 11076394, 11076396, 14579113
MAR01868 | ATP [cytosol] + glycocholate [cytosol] + H2O [cytosol] -> ADP [cytosol] + glycocholate [extracellular] + H+ [cytosol] + Pi [cytosol] | several | - | ABCB11 or ABCC3 or ABCC4 [LOC515333] or SLC51A or SLC51B or ABCC11 | 12663868, 17404808, 11076396
MAR01862 | glycocholate [extracellular] + Na+ [extracellular] -> glycocholate [cytosol] + Na+ [cytosol] | several | - | SLC10A1 or SLC10A2 | 15297262
MAR01883 | glutathionyl-leukotriene C4 [cytosol] + glycocholate [extracellular] + HCO3- [cytosol] <-> glutathionyl-leukotriene C4 [extracellular] + glycocholate [cytosol] + HCO3- [extracellular] | several | - | SLC7A9 or SLCO1A2 or SLCO1B3 | 11076394, 11076396, 14579113
MAR01886 | chenodiol [extracellular] + glutathionyl-leukotriene C4 [cytosol] + HCO3- [cytosol] <-> chenodiol [cytosol] + glutathionyl-leukotriene C4 [extracellular] + HCO3- [extracellular] | several | - | SLC7A9 or SLCO1A2 or SLCO1B3 | 11076394, 11076396, 14579113
MAR01853 | ATP [cytosol] + chenodiol [cytosol] + H2O [cytosol] -> ADP [cytosol] + chenodiol [extracellular] + H+ [cytosol] + Pi [cytosol] | several | - | ABCC2 or ABCC1 | 14716480, 15209530, 15297262
MAR01864 | chenodiol [extracellular] + 2 Na+ [extracellular] -> chenodiol [cytosol] + 2 Na+ [cytosol] | several | - | SLC10A1 or SLC10A2 | 11076396, 11819755, 17404808, 6384004
MAR01887 | chenodiol [extracellular] + HCO3- [cytosol] + S-glutathionyl-2-4-dinitrobenzene [cytosol] <-> chenodiol [cytosol] + HCO3- [extracellular] + S-glutathionyl-2-4-dinitrobenzene [extracellular] | several | - | SLC7A9 or SLCO1A2 or SLCO1B3 | 11076394, 11076396, 14579113
MAR01888 | chenodiol [extracellular] + HCO3- [cytosol] + S-glutathionyl-ethacrynic acid [cytosol] <-> chenodiol [cytosol] + HCO3- [extracellular] + S-glutathionyl-ethacrynic acid [extracellular] | several | - | SLC7A9 or SLCO1A2 or SLCO1B3 | 11076394, 11076396, 14579113
MAR01877 | GSH [cytosol] + HCO3- [cytosol] + taurocholate [extracellular] <-> GSH [extracellular] + HCO3- [extracellular] + taurocholate [cytosol] | several | - | SLC7A9 or SLCO1A2 or SLCO1B3 | 11076394, 11076396, 14579113
MAR01879 | GSH [cytosol] + HCO3- [cytosol] + taurochenodeoxycholate [extracellular] <-> GSH [extracellular] + HCO3- [extracellular] + taurochenodeoxycholate [cytosol] | several | - | SLC7A9 or SLCO1A2 or SLCO1B3 | 11076394, 11076396, 14579113
MAR01884 | glycocholate [extracellular] + HCO3- [cytosol] + S-glutathionyl-2-4-dinitrobenzene [cytosol] <-> glycocholate [cytosol] + HCO3- [extracellular] + S-glutathionyl-2-4-dinitrobenzene [extracellular] | several | - | SLC7A9 or SLCO1A2 or SLCO1B3 | 11076394, 11076396, 14579113
MAR01885 | glycocholate [extracellular] + HCO3- [cytosol] + S-glutathionyl-ethacrynic acid [cytosol] <-> glycocholate [cytosol] + HCO3- [extracellular] + S-glutathionyl-ethacrynic acid [extracellular] | several | - | SLC7A9 or SLCO1A2 or SLCO1B3 | 11076394, 11076396, 14579113
MAR01889 | glutathionyl-leukotriene C4 [cytosol] + HCO3- [cytosol] + taurocholate [extracellular] <-> glutathionyl-leukotriene C4 [extracellular] + HCO3- [extracellular] + taurocholate [cytosol] | several | - | SLC7A9 or SLCO1A2 or SLCO1B3 | 11076394, 11076396, 14579113
MAR01892 | glutathionyl-leukotriene C4 [cytosol] + HCO3- [cytosol] + taurochenodeoxycholate [extracellular] <-> glutathionyl-leukotriene C4 [extracellular] + HCO3- [extracellular] + taurochenodeoxycholate [cytosol] | several | - | SLC7A9 or SLCO1A2 or SLCO1B3 | 11076394, 11076396, 14579113
MAR01890 | HCO3- [cytosol] + S-glutathionyl-2-4-dinitrobenzene [cytosol] + taurocholate [extracellular] <-> HCO3- [extracellular] + S-glutathionyl-2-4-dinitrobenzene [extracellular] + taurocholate [cytosol] | several | - | SLC7A9 or SLCO1A2 or SLCO1B3 | 11076394, 11076396, 14579113
MAR01891 | HCO3- [cytosol] + S-glutathionyl-ethacrynic acid [cytosol] + taurocholate [extracellular] <-> HCO3- [extracellular] + S-glutathionyl-ethacrynic acid [extracellular] + taurocholate [cytosol] | several | - | SLC7A9 or SLCO1A2 or SLCO1B3 | 11076394, 11076396, 14579113
MAR01893 | HCO3- [cytosol] + S-glutathionyl-2-4-dinitrobenzene [cytosol] + taurochenodeoxycholate [extracellular] <-> HCO3- [extracellular] + S-glutathionyl-2-4-dinitrobenzene [extracellular] + taurochenodeoxycholate [cytosol] | several | - | SLC7A9 or SLCO1A2 or SLCO1B3 | 11076394, 11076396, 14579113
MAR01894 | HCO3- [cytosol] + S-glutathionyl-ethacrynic acid [cytosol] + taurochenodeoxycholate [extracellular] <-> HCO3- [extracellular] + S-glutathionyl-ethacrynic acid [extracellular] + taurochenodeoxycholate [cytosol] | several | - | SLC7A9 or SLCO1A2 or SLCO1B3 | 11076394, 11076396, 14579113
MAR01872 | ATP [cytosol] + H2O [cytosol] + taurochenodeoxycholate [cytosol] -> ADP [cytosol] + H+ [cytosol] + Pi [cytosol] + taurochenodeoxycholate [extracellular] | several | - | ABCB11 or ABCC1 or ABCC3 or ABCC4 [LOC515333] or SLC51A or SLC51B | 12663868, 17404808, 11076396
MAR01866 | 2 Na+ [extracellular] + taurochenodeoxycholate [extracellular] -> 2 Na+ [cytosol] + taurochenodeoxycholate [cytosol] | several | - | SLC10A1 or SLC10A2 | 11076396, 11819755, 17404808, 6384004
MAR01870 | ATP [cytosol] + H2O [cytosol] + taurocholate [cytosol] -> ADP [cytosol] + H+ [cytosol] + Pi [cytosol] + taurocholate [extracellular] | several | - | ABCB11 or ABCC3 or ABCC4 [LOC515333] or SLC51A or SLC51B or ABCC11 | 12663868, 17404808, 11076396
MAR01865 | 2 Na+ [extracellular] + taurocholate [extracellular] -> 2 Na+ [cytosol] + taurocholate [cytosol] | several | - | SLC10A1 or SLC10A2 | 11076396, 11819755, 17404808, 6384004
MAR01863 | glycocholate [extracellular] + 2 Na+ [extracellular] -> glycocholate [cytosol] + 2 Na+ [cytosol] | several | - | SLC10A1 or SLC10A2 | 11076396, 11819755, 17404808, 6384004
MAR01896 | ATP [cytosol] + bilirubin-bisglucuronoside [cytosol] + H2O [cytosol] -> ADP [cytosol] + bilirubin-bisglucuronoside [extracellular] + H+ [cytosol] + Pi [cytosol] | several | - | ABCC2 or ABCC1 or ABCC3 | 16983557, 16847695
MAR01867 | glycochenodeoxycholate [extracellular] + 2 Na+ [extracellular] -> glycochenodeoxycholate [cytosol] + 2 Na+ [cytosol] | several | - | SLC10A1 or SLC10A2 | 11076396, 11819755, 17404808, 6384004
MAR01874 | ATP [cytosol] + glycochenodeoxycholate [cytosol] + H2O [cytosol] -> ADP [cytosol] + glycochenodeoxycholate [extracellular] + H+ [cytosol] + Pi [cytosol] | several | - | ABCB11 or ABCC3 or ABCC4 [LOC515333] or SLC51A or SLC51B | 12663868, 17404808, 11076396